Generated from BioCyc Pathway/Genome Database (eriwitt/SBMLComp): flavin biosynthesis II (archaea)
Organism: an organism or community that the file does not name
4 reactions and 4 genes.
The model file names no subsystems; reactions are grouped by the subsystem or pathway that their identifiers have in BiGG, VMH, KEGG or MetaCyc, so a group may be only a fragment of its pathway.

reaction | equation | compartment | EC | gene rule | PMID
FADSYN-RXN: ATP:FMN adenylyltransferase | FMN + ATP + H+ <=> FAD + diphosphate | CCO-CYTOSOL | 2.7.7.2 | Sfum_3182 | -
DIOHBUTANONEPSYN-RXN: 3,4-Dihydroxy-2-butanone 4-phosphate synthase | D-ribulose 5-phosphate <=> H+ + formate + 1-deoxy-L-glycero-tetrulose 4-phosphate | CCO-CYTOSOL | 4.1.99.12 | Sfum_1380 | -
LUMAZINESYN-RXN: 6,7-Dimethyl-8-(1-D-ribityl)lumazine:6,7-dimethyl-8-(1-D-ribityl) | 5-amino-6-(D-ribitylamino)uracil + 1-deoxy-L-glycero-tetrulose 4-phosphate <=> H+ + 6,7-dimethyl-8-(1-D-ribityl)lumazine + phosphate + 2 H2O | CCO-CYTOSOL | 2.5.1.78 | Sfum_1381 | -
RIBOFLAVIN-SYN-RXN: 6,7-Dimethyl-8-(1-D-ribityl)lumazine:6,7-dimethyl-8-(1-D-ribityl) | H+ + 2 6,7-dimethyl-8-(1-D-ribityl)lumazine <=> 5-amino-6-(D-ribitylamino)uracil + riboflavin | CCO-CYTOSOL | 2.5.1.9 | (Sfum_1379) or (Sfum_1381) | -